One subsystem of Rectum.out.p_ctg.gfa.seq.fa.len.circular.fa.058 (ParkinsonLab/ChickenGIT_modeling), a genome-scale metabolic model of an organism or community that the file does not name: 6 reactions and 1 gene.

1. 4-hydroxybenzaldehyde:NAD+ oxidoreductase, EC 1.2.1.28
   H2O + NAD + p-Hydroxybenzaldehyde ⇌ 2 H+ + NADH + 4-Hydroxybenzoate  (cytosol)
   KEGG R01293; MetaNetX MNXR105209

2. Benzaldehyde:NAD+ oxidoreductase, EC 1.2.1.28
   H2O + NAD + Benzaldehyde ⇌ 2 H+ + NADH + Benzoate  (cytosol)
   Genes: Rectum_out_p_ctg_gfa_seq_fa_len_circular_595368_596795
   KEGG R01419, R01486; MetaNetX MNXR96365

3. p-Methylbenzaldehyde:NADP+ oxidoreductase, EC 1.2.1.28
   H2O + NADP + p-Tolualdehyde ⇌ 2 H+ + NADPH + Toluate  (cytosol)
   Genes: Rectum_out_p_ctg_gfa_seq_fa_len_circular_595368_596795
   KEGG R05289; MetaNetX MNXR109459

4. rxn03934, EC 1.2.1.28
   H2O + NADP + o-Tolualdehyde ⇌ 2 H+ + NADPH + o-Toluate  (cytosol)
   Genes: Rectum_out_p_ctg_gfa_seq_fa_len_circular_595368_596795
   KEGG R05663; MetaNetX MNXR109745

5. rxn03935, EC 1.2.1.28
   H2O + NADP + m-Tolualdehyde ⇌ 2 H+ + NADPH + m-toluate  (cytosol)
   Genes: Rectum_out_p_ctg_gfa_seq_fa_len_circular_595368_596795
   KEGG R05664; MetaNetX MNXR109746

6. 3-hydroxybenzaldehyde:NAD+ oxidoreductase, EC 1.2.1.28
   H2O + NAD + 3-Hydroxybenzaldehyde ⇌ 2 H+ + NADH + 3-Hydroxybenzoate  (cytosol)
   KEGG R07667; MetaNetX MNXR111262

Subsystem: mandelate degradation I